SRR9222136.asm1 (Gibbons-Lab/2021_microbiome_course_data): Nucleotide Salvage Pathway
Organism: an organism or community that the file does not name
109 reactions and 55 genes.
The model file names no subsystems; reactions are grouped by the subsystem or pathway that their identifiers have in BiGG, VMH, KEGG or MetaCyc, so a group may be only a fragment of its pathway.

1. 3'-nucleotidase (UMP) (periplasm) (3NTD2pp), EC 3.1.3.6
   3 UMP + H2O -> Phosphate + Uridine  (periplasm)
   Genes: k141_22_13

2. 3'-nucleotidase (CMP) (periplasm) (3NTD4pp), EC 3.1.3.6
   3 CMP + H2O -> Cytidine + Phosphate  (periplasm)
   Genes: k141_22_13 or k141_34_2

3. 3'-nucleotidase (AMP) (periplasm) (3NTD7pp), EC 3.1.3.6
   3 AMP + H2O -> Adenosine + Phosphate  (periplasm)
   Genes: k141_22_13 or k141_34_2

4. 3'-nucleotidase (GMP) (periplasm) (3NTD9pp), EC 3.1.3.6
   Guanosine 3 phosphate + H2O -> Guanosine + Phosphate  (periplasm)
   Genes: k141_22_13

5. Adenylate kinase (ADK1), EC 2.7.4.3
   AMP + ATP <-> 2 ADP  (cytosol)
   Genes: k141_71_54

6. Adentylate kinase (GTP) (ADK3), EC 2.7.4.10, 2.7.4.4
   AMP + GTP <-> ADP + GDP  (cytosol)
   Genes: k141_19_20 or k141_71_54

7. AMP nucleosidase (AMPN), EC 3.2.2.4
   AMP + H2O -> Adenine + Alpha-D-Ribose 5-phosphate  (cytosol)
   Genes: k141_73_231

8. Adenine deaminase (ADD), EC 3.5.4.2
   Adenine + H2O + H+ -> Hypoxanthine + Ammonium  (cytosol)
   Genes: k141_78_31

9. Hypoxanthine phosphoribosyltransferase (Hypoxanthine) (HXPRT), EC 2.4.2.8
   Hypoxanthine + 5-Phospho-alpha-D-ribose 1-diphosphate -> IMP + Diphosphate  (cytosol)
   Genes: k141_71_55 or k141_73_123

10. 5'-nucleotidase (IMP) (NTD11), EC 3.1.3.5, 3.1.3.99
   H2O + IMP -> Inosine + Phosphate  (cytosol)
   Genes: k141_34_2

11. Purine-nucleoside phosphorylase (Inosine) (PUNP5), EC 2.4.2.1, 2.4.2.15
   Inosine + Phosphate <-> Hypoxanthine + Alpha-D-Ribose 1-phosphate  (cytosol)
   Genes: k141_60_127 or k141_73_260

12. Purine-nucleoside phosphorylase (Deoxyinosine) (PUNP6), EC 2.4.2.1, 2.4.2.4
   Deoxyinosine + Phosphate <-> 2-Deoxy-D-ribose 1-phosphate + Hypoxanthine  (cytosol)
   Genes: k141_60_127 or k141_73_260

13. Deoxyuridine phosphorylase (DURIPP), EC 2.4.2.1, 2.4.2.2, 2.4.2.3, 2.4.2.4
   Deoxyuridine + Phosphate <-> 2-Deoxy-D-ribose 1-phosphate + Uracil  (cytosol)
   Genes: k141_60_127 or k141_73_260

14. Purine-nucleoside phosphorylase (Deoxyadenosine) (PUNP2), EC 2.4.2.1
   Deoxyadenosine + Phosphate <-> 2-Deoxy-D-ribose 1-phosphate + Adenine  (cytosol)
   Genes: k141_60_127 or k141_73_260

15. Purine-nucleoside phosphorylase (Deoxyguanosine) (PUNP4), EC 2.4.2.1, 2.4.2.4
   Deoxyguanosine + Phosphate <-> 2-Deoxy-D-ribose 1-phosphate + Guanine  (cytosol)
   Genes: k141_60_127 or k141_73_260

16. Thymidine phosphorylase (TMDPP), EC 2.4.2.2, 2.4.2.4
   Phosphate + Thymidine <-> 2-Deoxy-D-ribose 1-phosphate + Thymine  (cytosol)
   Genes: k141_73_260

17. Guanine deaminase (GUAD), EC 3.5.4.3
   Guanine + H2O + H+ -> Ammonium + Xanthine  (cytosol)
   Genes: k141_73_219

18. Purine-nucleoside phosphorylase (Xanthosine) (PUNP7), EC 2.4.2.-, 2.4.2.1
   Phosphate + Xanthosine <-> Alpha-D-Ribose 1-phosphate + Xanthine  (cytosol)
   Genes: k141_60_127 or k141_73_260

19. Purine-nucleoside phosphorylase (Adenosine) (PUNP1), EC 2.4.2.1
   Adenosine + Phosphate <-> Adenine + Alpha-D-Ribose 1-phosphate  (cytosol)
   Genes: k141_60_127 or k141_73_260

20. Adenine phosphoribosyltransferase (ADPT), EC 2.4.2.7, 2.4.2.8
   Adenine + 5-Phospho-alpha-D-ribose 1-diphosphate -> AMP + Diphosphate  (cytosol)
   Genes: k141_44_295 or k141_71_55

21. Purine-nucleoside phosphorylase (Guanosine) (PUNP3), EC 2.4.2.1, 2.4.2.15
   Guanosine + Phosphate <-> Guanine + Alpha-D-Ribose 1-phosphate  (cytosol)
   Genes: k141_60_127 or k141_73_260

22. Guanine phosphoribosyltransferase (GUAPRT), EC 2.4.2.22, 2.4.2.7, 2.4.2.8
   Guanine + 5-Phospho-alpha-D-ribose 1-diphosphate -> GMP + Diphosphate  (cytosol)
   Genes: k141_44_295 or k141_71_55 or k141_73_123

23. Guanylate kinase (GMP:ATP) (GK1), EC 2.7.4.8
   ATP + GMP <-> ADP + GDP  (cytosol)
   Genes: k141_19_20

24. 5'-nucleotidase (GMP) (NTD9), EC 3.1.3.5
   GMP + H2O -> Guanosine + Phosphate  (cytosol)
   Genes: k141_34_2 or k141_46_1

25. Xanthine phosphoribosyltransferase (XPPT), EC 2.4.2.22, 2.4.2.8
   5-Phospho-alpha-D-ribose 1-diphosphate + Xanthine -> Diphosphate + Xanthosine 5'-phosphate  (cytosol)
   Genes: k141_13_80 or k141_71_55 or k141_73_123

26. 5'-nucleotidase (XMP) (NTD10), EC 3.1.3.5
   H2O + Xanthosine 5'-phosphate -> Phosphate + Xanthosine  (cytosol)
   Genes: k141_34_2 or k141_46_1

27. Dihydrouracil dehydrogenase (NAD) (DURADx), EC 1.3.1.1
   5,6-dihydrouracil + NAD+ <-> H+ + NADH + Uracil  (cytosol)
   Genes: k141_44_301 or k141_73_177 or (k141_44_301 and k141_73_177)

28. Uracil phosphoribosyltransferase (UPPRT), EC 2.4.2.9
   5-Phospho-alpha-D-ribose 1-diphosphate + Uracil -> Diphosphate + UMP  (cytosol)
   Genes: k141_73_196

29. 5'-nucleotidase (UMP) (NTD2), EC 3.1.3.5
   H2O + UMP -> Phosphate + Uridine  (cytosol)
   Genes: k141_34_2 or k141_46_1

30. Uridine kinase  ATPUridine (URIK1), EC 2.7.1.213, 2.7.1.48
   ATP + Uridine -> ADP + H+ + UMP  (cytosol)
   Genes: k141_73_482 or k141_78_214

31. UMP kinase (UMPK), EC 2.7.4.14, 2.7.4.22, 2.7.4.4
   ATP + UMP <-> ADP + UDP  (cytosol)
   Genes: k141_19_76 or k141_44_254 or k141_59_226 or k141_71_54 or (k141_44_254 and k141_59_226)

32. Uridine kinase (GTP:Uridine) (URIK2), EC 2.7.1.48
   GTP + Uridine -> GDP + H+ + UMP  (cytosol)
   Genes: k141_73_482 or k141_78_214

33. Ap4A synthetase (AP4AS), EC 2.7.7
   2 ATP + H+ -> P1,P4-Bis(5'-adenosyl) tetraphosphate + Diphosphate  (cytosol)
   Genes: k141_19_13 or k141_73_153

34. Ap4A hydrolase (AP4AH), EC 3.6.1.41
   P1,P4-Bis(5'-adenosyl) tetraphosphate + H2O -> 2 ADP + 2 H+  (cytosol)

35. ATP amine hydrolysis (spontaneous) (ATPHs), EC 3.5.4.17, 3.5.4.18
   ATP + H2O + H+ -> ITP + Ammonium  (cytosol)
   Genes: none (spontaneous)

36. Adentylate kinase (ITP) (ADK4)
   AMP + ITP <-> ADP + IDP  (cytosol)
   Genes: k141_71_54

37. Nucleoside-triphosphatase (ITP) (NTP10), EC 3.6.1.5
   H2O + ITP -> H+ + IDP + Phosphate  (cytosol)
   Genes: k141_59_220

38. Nucleoside triphosphate pyrophosphorylase (itp) (NTPP9), EC 3.6.1.-, 3.6.1.8, 3.6.1.9
   H2O + ITP -> H+ + IMP + Diphosphate  (cytosol)
   Genes: k141_44_202 or k141_78_63

39. Cytosine deaminase (CSND), EC 3.5.4.1
   Cytosine + H2O + H+ -> Ammonium + Uracil  (cytosol)
   Genes: k141_65_16

40. Cytidylate kinase (CMP) (CYTK1), EC 2.7.4.14, 2.7.4.25
   ATP + CMP <-> ADP + CDP  (cytosol)
   Genes: k141_19_76 or k141_44_254 or k141_71_54

41. Nucleoside-diphosphate kinase (ATP:CDP) (NDPK3), EC 2.7.4.6
   ATP + CDP <-> ADP + CTP  (cytosol)
   Genes: k141_13_159 or k141_71_54

42. Nucleoside-triphosphatase (CTP) (NTP5), EC 3.6.1.15, 3.6.1.5
   CTP + H2O -> CDP + H+ + Phosphate  (cytosol)
   Genes: k141_59_220

43. Pyruvate kinase(4) (PYK4), EC 2.7.1.40
   CDP + H+ + Phosphoenolpyruvate -> CTP + Pyruvate  (cytosol)
   Genes: k141_22_87

44. Nucleoside triphosphate pyrophosphorylase (ctp) (NTPP4), EC 3.6.1.65, 3.6.1.8, 3.6.1.9
   CTP + H2O -> CMP + H+ + Diphosphate  (cytosol)
   Genes: k141_40_71 or k141_44_202

45. Ribonucleoside triphosphate reductase  CTP (RNTR3), EC 1.17.4.2
   CTP + Reduced thioredoxin -> DCTP + H2O + Oxidized thioredoxin  (cytosol)
   Genes: k141_59_105 or k141_59_191 or k141_59_192

46. DCTP deaminase (DCTPD), EC 3.5.4.13
   DCTP + H2O + H+ -> DUTP + Ammonium  (cytosol)
   Genes: k141_19_69

47. DUTP diphosphatase (DUTPDP), EC 3.6.1.-, 3.6.1.23, 3.6.1.9
   DUTP + H2O -> DUMP + H+ + Diphosphate  (cytosol)
   Genes: k141_22_7 or k141_40_71 or k141_44_202

48. 5'-nucleotidase (dUMP) (NTD1), EC 3.1.3.5, 3.1.3.89
   DUMP + H2O -> Deoxyuridine + Phosphate  (cytosol)
   Genes: k141_34_2 or k141_46_1

49. Deoxyuridine kinase (ATP:Deoxyuridine) (DURIK1), EC 2.7.1.145, 2.7.1.21
   ATP + Deoxyuridine -> ADP + DUMP + H+  (cytosol)
   Genes: k141_73_580

50. Thymidylate synthase (TMDS), EC 2.1.1.45
   DUMP + 5,10-Methylenetetrahydrofolate -> 7,8-Dihydrofolate + DTMP  (cytosol)
   Genes: k141_44_244

51. DTMP kinase (DTMPK), EC 2.7.4.12, 2.7.4.13, 2.7.4.9
   ATP + DTMP <-> ADP + DTDP  (cytosol)

52. Nucleoside-diphosphate kinase (ATP:dTDP) (NDPK4), EC 2.7.4.6
   ATP + DTDP <-> ADP + DTTP  (cytosol)
   Genes: k141_13_159 or k141_71_54

53. Nucleoside triphosphate pyrophosphorylase (dttp) (NTPP7), EC 3.6.1.19, 3.6.1.9
   DTTP + H2O -> DTMP + H+ + Diphosphate  (cytosol)
   Genes: k141_40_71 or k141_44_202

54. 5'-nucleotidase (dTMP) (NTD5), EC 3.1.3.35, 3.1.3.5, 3.1.3.89
   DTMP + H2O -> Phosphate + Thymidine  (cytosol)
   Genes: k141_34_2 or k141_46_1

55. Thymidine kinase (ATP:thymidine) (TMDK1), EC 2.7.1.145, 2.7.1.21
   ATP + Thymidine -> ADP + DTMP + H+  (cytosol)
   Genes: k141_73_580

56. Uridylate kinase (dUMP) (URIDK2r), EC 2.7.4.13, 2.7.4.4, 2.7.4.9
   ATP + DUMP <-> ADP + DUDP  (cytosol)
   Genes: k141_44_254 or k141_59_226 or k141_71_54

57. Nucleoside-diphosphate kinase (ATP:dUDP) (NDPK6), EC 2.7.4.6
   ATP + DUDP <-> ADP + DUTP  (cytosol)
   Genes: k141_13_159 or k141_71_54

58. Nucleoside-diphosphate kinase (ATP:dCDP) (NDPK7), EC 2.7.4.6
   ATP + DCDP <-> ADP + DCTP  (cytosol)
   Genes: k141_13_159 or k141_71_54

59. Nucleoside triphosphate pyrophosphorylase (dctp) (NTPP3), EC 3.6.1.12, 3.6.1.65, 3.6.1.9
   DCTP + H2O -> DCMP + H+ + Diphosphate  (cytosol)
   Genes: k141_40_71 or k141_44_202

60. Cytidylate kinase (dCMP) (CYTK2), EC 2.7.4.13, 2.7.4.14, 2.7.4.25
   ATP + DCMP <-> ADP + DCDP  (cytosol)
   Genes: k141_44_254 or k141_71_54

61. 5'-nucleotidase (dCMP) (NTD3), EC 3.1.3.5, 3.1.3.89
   DCMP + H2O -> Deoxycytidine + Phosphate  (cytosol)
   Genes: k141_34_2 or k141_46_1

62. Deoxycytidine deaminase (DCYTD), EC 3.5.4.5
   Deoxycytidine + H2O + H+ -> Deoxyuridine + Ammonium  (cytosol)
   Genes: k141_19_69 or k141_60_106

63. Ribonucleoside-triphosphate reductase (CTP) (flavodoxin) (RNTR3c)
   CTP + Flavodoxin (reduced) - obsolete -> DCTP + Flavodoxin (oxidized) - obsolete + H2O  (cytosol)
   Genes: k141_59_192 or k141_70_5 or (k141_59_192 and k141_70_5)

64. Ribonucleoside-diphosphate reductase (CDP) (RNDR3), EC 1.17.4.1
   CDP + Reduced thioredoxin -> DCDP + H2O + Oxidized thioredoxin  (cytosol)
   Genes: k141_21_19 or k141_40_94 or k141_59_105 or (k141_59_105 and k141_59_191)

65. Diguanylate cyclase (DGUNC)
   2 GTP -> Cyclic diguanosine monophosphate + 2 Diphosphate  (cytosol)
   Genes: k141_73_291 or k141_78_158

66. GTP diphosphohydrolase (GTPH1), EC 3.6.1.5
   GTP + 2 H2O -> GMP + 2 H+ + 2 Phosphate  (cytosol)
   Genes: k141_65_31

67. GTP amine hydrolysis (spontaneous) (GTPHs)
   GTP + H2O + H+ -> Ammonium + XTP  (cytosol)
   Genes: none (spontaneous)

68. Nucleoside triphosphate pyrophosphorylase (xtp) (NTPP11), EC 3.6.1.-, 3.6.1.66
   H2O + XTP -> H+ + Diphosphate + Xanthosine 5'-phosphate  (cytosol)
   Genes: k141_44_202 or k141_78_63

69. Linear diguanylate phosphodiesterase (LDGUNPD)
   5-Phosphoguanylyl(3->5)guanosine + H2O -> 2 GMP + H+  (cytosol)

70. Nucleoside-diphosphate kinase (ATP:GDP) (NDPK1), EC 2.7.4.6
   ATP + GDP <-> ADP + GTP  (cytosol)
   Genes: k141_13_159 or k141_71_54

71. Nucleoside-diphosphate kinase (ATP:UDP) (NDPK2), EC 2.7.4.6
   ATP + UDP <-> ADP + UTP  (cytosol)
   Genes: k141_13_159 or k141_71_54

72. Nucleoside triphosphate pyrophosphorylase (utp) (NTPP8), EC 3.6.1.8, 3.6.1.9
   H2O + UTP -> H+ + Diphosphate + UMP  (cytosol)
   Genes: k141_44_202

73. Ribonucleoside triphosphate reductase  UTP (RNTR4), EC 1.17.4.2
   Reduced thioredoxin + UTP -> DUTP + H2O + Oxidized thioredoxin  (cytosol)
   Genes: k141_59_105 or k141_59_191 or k141_59_192

74. Ribonucleoside-triphosphate reductase (UTP) (flavodoxin) (RNTR4c)
   Flavodoxin (reduced) - obsolete + UTP -> DUTP + Flavodoxin (oxidized) - obsolete + H2O  (cytosol)
   Genes: k141_59_192 or k141_70_5 or (k141_59_192 and k141_70_5)

75. Nicotinate-nucleotide adenylyltransferase (NNATr), EC 2.7.7.1, 2.7.7.18
   ATP + H+ + Nicotinate D-ribonucleotide <-> Deamino-NAD+ + Diphosphate  (cytosol)
   Genes: k141_19_18

76. 5'-nucleotidase (UMP) (NTD2pp), EC 3.1.3.5
   H2O + UMP -> Phosphate + Uridine  (periplasm)
   Genes: k141_22_13

77. 5'-nucleotidase (CMP) (NTD4), EC 3.1.3.5, 3.1.3.91
   CMP + H2O -> Cytidine + Phosphate  (cytosol)
   Genes: k141_34_2 or k141_46_1

78. Cytidine deaminase (CYTD), EC 3.5.4.5
   Cytidine + H2O + H+ -> Ammonium + Uridine  (cytosol)
   Genes: k141_60_106

79. ATP:cytidine 5'-phosphotransferase (CYTDK1), EC 2.7.1.213, 2.7.1.48
   ATP + Cytidine -> ADP + CMP + H+  (cytosol)
   Genes: k141_73_482 or k141_78_214

80. Cytidine kinase (GTP) (CYTDK2), EC 2.7.1.213, 2.7.1.48
   Cytidine + GTP -> CMP + GDP + H+  (cytosol)
   Genes: k141_73_482 or k141_78_214

81. 5'-nucleotidase (AMP) (NTD7), EC 3.1.3.5
   AMP + H2O -> Adenosine + Phosphate  (cytosol)
   Genes: k141_34_2 or k141_46_1

82. Adenosine deaminase (ADA), EC 3.5.4.4
   Adenosine + H2O + H+ -> Inosine + Ammonium  (cytosol)
   Genes: k141_65_16

83. Adenosine kinase (ADNK1), EC 2.7.1.20, 2.7.1.74
   Adenosine + ATP -> ADP + AMP + H+  (cytosol)
   Genes: k141_44_331 or k141_71_54

84. Nucleoside-triphosphatase (GTP) (NTP3), EC 3.6.1.15, 3.6.1.5, 3.6.5.1, 3.6.5.2, 3.6.5.3, 3.6.5.4, 3.6.5.5, 3.6.5.6
   GTP + H2O -> GDP + H+ + Phosphate  (cytosol)
   Genes: k141_22_81 or k141_44_249 or k141_46_10 or k141_59_220 or k141_59_49 or k141_77_60 or (k141_44_229 and k141_77_170 and k141_77_60 and k141_78_63)

85. Nucleoside triphosphate pyrophosphorylase (gtp) (NTPP2), EC 3.6.1.-, 3.6.1.8, 3.6.1.9
   GTP + H2O -> GMP + H+ + Diphosphate  (cytosol)
   Genes: k141_44_202

86. Nucleoside triphosphate pyrophosphorylase (atp) (NTPP6), EC 3.6.1.8, 3.6.1.9
   ATP + H2O -> AMP + H+ + Diphosphate  (cytosol)
   Genes: k141_44_202

87. Nucleoside triphosphate tripolyhydrolase (NTPTP2)
   GTP + H2O -> Guanosine + Inorganic triphosphate  (cytosol)
   Genes: k141_59_219

88. Pyruvate kinase(2) (PYK2), EC 2.7.1.40
   H+ + Phosphoenolpyruvate + UDP -> Pyruvate + UTP  (cytosol)
   Genes: k141_22_87

89. Pyruvate kinase(3) (PYK3), EC 2.7.1.40
   GDP + H+ + Phosphoenolpyruvate -> GTP + Pyruvate  (cytosol)
   Genes: k141_22_87

90. Ribonucleoside-diphosphate reductase (ADP) (RNDR1), EC 1.17.4.1
   ADP + Reduced thioredoxin -> DADP + H2O + Oxidized thioredoxin  (cytosol)
   Genes: k141_21_19 or k141_40_94 or k141_59_105 or (k141_59_105 and k141_59_191)

91. Deoxyadenylate kinase (DADK), EC 2.7.4.11, 2.7.4.13, 2.7.4.3
   ATP + DAMP <-> ADP + DADP  (cytosol)
   Genes: k141_71_54

92. Nucleoside-diphosphate kinase (ATP:dADP) (NDPK8), EC 2.7.4.6
   ATP + DADP <-> ADP + DATP  (cytosol)
   Genes: k141_13_159 or k141_71_54

93. DATP amine hydrolysis (spontaneous) (DATPHs)
   DATP + H2O + H+ -> DITP(4-) + Ammonium  (cytosol)
   Genes: none (spontaneous)

94. Nucleoside triphosphate pyrophosphorylase (ditp) (NTPP10), EC 3.6.1.-, 3.6.1.66
   DITP(4-) + H2O -> DIMP C10H12N4O7P + H+ + Diphosphate  (cytosol)
   Genes: k141_44_202 or k141_78_63

95. 5'-nucleotidase (dIMP) (NTD12)
   DIMP C10H12N4O7P + H2O -> Deoxyinosine + Phosphate  (cytosol)
   Genes: k141_34_2

96. Nucleoside triphosphate pyrophosphorylase (datp) (NTPP5), EC 3.6.1.19, 3.6.1.9
   DATP + H2O -> DAMP + H+ + Diphosphate  (cytosol)
   Genes: k141_44_202

97. 5'-nucleotidase (dAMP) (NTD6), EC 3.1.3.5, 3.1.3.89
   DAMP + H2O -> Deoxyadenosine + Phosphate  (cytosol)
   Genes: k141_34_2 or k141_46_1

98. Deoxyadenosine deaminase (DADA), EC 3.5.4.4
   Deoxyadenosine + H2O + H+ -> Deoxyinosine + Ammonium  (cytosol)
   Genes: k141_65_16

99. Ribonucleoside-diphosphate reductase (GDP) (RNDR2), EC 1.17.4.1
   GDP + Reduced thioredoxin -> DGDP + H2O + Oxidized thioredoxin  (cytosol)
   Genes: k141_21_19 or k141_40_94 or k141_59_105 or (k141_59_105 and k141_59_191)

100. Deoxyguanylate kinase (dGMP:ATP) (DGK1), EC 2.7.4.12, 2.7.4.13, 2.7.4.8
   ATP + DGMP <-> ADP + DGDP  (cytosol)
   Genes: k141_19_20

101. Nucleoside-diphosphate kinase (ATP:dGDP) (NDPK5), EC 2.7.4.6
   ATP + DGDP <-> ADP + DGTP  (cytosol)
   Genes: k141_13_159 or k141_71_54

102. Nucleoside triphosphate pyrophosphorylase (dgtp) (NTPP1), EC 3.6.1.-, 3.6.1.19, 3.6.1.9
   DGTP + H2O -> DGMP + H+ + Diphosphate  (cytosol)
   Genes: k141_44_202

103. 5'-nucleotidase (dGMP) (NTD8), EC 3.1.3.5, 3.1.3.89
   DGMP + H2O -> Deoxyguanosine + Phosphate  (cytosol)
   Genes: k141_34_2 or k141_46_1

104. Nucleoside triphosphate tripolyhydrolase (NTPTP1), EC 3.1.5.1
   DGTP + H2O -> Deoxyguanosine + Inorganic triphosphate  (cytosol)
   Genes: k141_59_219

105. Ribonucleoside-diphosphate reductase (UDP) (RNDR4), EC 1.17.4.1
   Reduced thioredoxin + UDP -> DUDP + H2O + Oxidized thioredoxin  (cytosol)
   Genes: k141_21_19 or k141_40_94 or k141_59_105 or (k141_59_105 and k141_59_191)

106. Ribonucleoside triphosphate reductase  ATP (RNTR1), EC 1.17.4.2
   ATP + Reduced thioredoxin -> DATP + H2O + Oxidized thioredoxin  (cytosol)
   Genes: k141_59_105 or k141_59_191 or k141_59_192

107. Ribonucleoside-triphosphate reductase (ATP) (flavodoxin) (RNTR1c)
   ATP + Flavodoxin (reduced) - obsolete -> DATP + Flavodoxin (oxidized) - obsolete + H2O  (cytosol)
   Genes: k141_59_192 or k141_70_5 or (k141_59_192 and k141_70_5)

108. Ribonucleoside triphosphate reductase  GTP (RNTR2), EC 1.17.4.2
   GTP + Reduced thioredoxin -> DGTP + H2O + Oxidized thioredoxin  (cytosol)
   Genes: k141_59_105 or k141_59_191 or k141_59_192

109. Ribonucleoside-triphosphate reductase (GTP) (flavodoxin) (RNTR2c)
   Flavodoxin (reduced) - obsolete + GTP -> DGTP + Flavodoxin (oxidized) - obsolete + H2O  (cytosol)
   Genes: k141_59_192 or k141_70_5 or (k141_59_192 and k141_70_5)

Genes: k141_22_13, k141_34_2, k141_65_16, k141_78_31, k141_71_54, k141_19_20, k141_44_331, k141_44_295, k141_71_55, k141_73_231, k141_19_13, k141_73_153, k141_60_106, k141_73_482, k141_78_214, k141_19_76, k141_44_254, k141_19_69, k141_73_291, k141_78_158, k141_44_301, k141_73_177, k141_73_580, k141_60_127, k141_73_260, k141_22_7, k141_40_71, k141_44_202, k141_65_31, k141_73_219, k141_73_123, k141_13_159, k141_19_18, k141_46_1, k141_59_220, k141_22_81, k141_44_249, k141_46_10, k141_59_49, k141_77_60, k141_44_229, k141_77_170, k141_78_63, k141_59_219, k141_22_87, k141_21_19, k141_40_94, k141_59_105, k141_59_191, k141_59_192, k141_70_5, k141_44_244, k141_59_226, k141_73_196, k141_13_80